SRR9222513.asm1 (Gibbons-Lab/2021_microbiome_course_data): TCA cycle
Organism: an organism or community that the file does not name
4 reactions and 8 genes.
The model file names no subsystems; reactions are grouped by the subsystem or pathway that their identifiers have in BiGG, VMH, KEGG or MetaCyc, so a group may be only a fragment of its pathway.

1. FRD5, EC 1.3.99.1
   Fumarate + Menaquinol 6 => Menaquinone 6 + Succinate  (cytosol)
   Genes: k141_49_85 and k141_82_25 and k141_82_26

2. Pyruvate carboxylase (PC), EC 6.4.1.1
   ATP + Bicarbonate + Pyruvate => ADP + H+ + Oxaloacetate + Phosphate  (cytosol)
   Genes: k141_49_71 or k141_49_72

3. Pyruvate dehydrogenase (dihydrolipoamide dehydrogenase) reversible (PDHcr), EC 1.8.1.4
   Dihydrolipoamide + NAD+ => H+ + Lipoamide + NADH  (cytosol)
   Genes: k141_126_67 or k141_182_41

4. Oxoglutarate dehydrogenase (lipoamide) (AKGDa), EC 1.2.4.2
   2-Oxoglutarate + H+ + Lipoamide <=> CO2 + S Succinyldihydrolipoamide  (cytosol)
   Genes: k141_182_43